Xylene degradation in Mycobacterium paratuberculosis (strain ATCC BAA-968 / K-10)
Subsystem of Path2Models BMID000000141884, a genome-scale metabolic model of Mycobacterium paratuberculosis (strain ATCC BAA-968 / K-10). It holds 5 reactions and 3 genes.
The model assigns no subsystems; reactions are grouped by the KEGG pathway of their KEGG reaction, so a group may be only a fragment of its pathway. Arrows are two-way because the pipeline did not curate directions.

1. R02601 (MNXR3976_i), EC 4.2.1.-, 4.2.1.80
   H2O + 2-Hydroxy-2,4-pentadienoate <=> 4-hydroxy-2-oxopentanoate  (intracellular)
   Genes: MAP0531

2. 4-hydroxy-2-oxopentanoate pyruvate-lyase (acetaldehyde-forming) (MNXR2997_i), EC 4.1.3.39
   pyruvate + acetaldehyde <=> 4-hydroxy-2-oxopentanoate  (intracellular)
   Genes: MAP0533

3. acetaldehyde:NAD+ oxidoreductase (CoA-acetylating) (MNXR353_i), EC 1.2.1.10
   H(+) + NADH(2-) + acetyl-CoA(4-) <=> CoA + acetaldehyde + NAD(+)  (intracellular)
   Genes: MAP0532

4. R05297 (MNXR55808_i), EC 4.2.1.132, 4.2.1.80
   2-Hydroxy-cis-hex-2,4-dienoate + H2O <=> 4-hydroxy-2-oxohexanoate  (intracellular)
   Genes: MAP0531

5. R05298 (MNXR2998_i), EC 4.1.3.-, 4.1.3.39
   pyruvate + propanal <=> 4-hydroxy-2-oxohexanoate  (intracellular)
   Genes: MAP0533

Genes: MAP0533, MAP0531, MAP0532